One subsystem of Model Exported from COBRA Toolbox (emilpaulitz/PCM), a genome-scale metabolic model of an organism or community that the file does not name: 10 reactions and 17 genes.

- 2-Phosphoglycerate ⇌ H2O, water + Phosphoenolpyruvate in the chloroplast. 2-phospho-D-glycerate hydro-lyase (phosphoenolpyruvate-forming) (EC 4.2.1.11), encoded by ATSus_1_1G65900.
- H2O, water + Fructose 1,6-bisphosphate → Orthophosphate + 2 H+, proton + D-Fructose 6-phosphate in the chloroplast. D-Fructose-1,6-bisphosphate 1-phosphohydrolase (EC 3.1.3.11), encoded by ATSus_1_3G49840.
- Adenosine 5-triphosphate + H+, proton + D-Fructose 6-phosphate → Adenosine 5-diphosphate + Fructose 1,6-bisphosphate in the chloroplast. ATP:D-fructose-6-phosphate 1-phosphotransferase (EC 2.7.1.11), encoded by ATSus_1_2G22100 or ATSus_1_5G60180.
- Adenosine 5-triphosphate + 3-Phosphoglycerate ⇌ Adenosine 5-diphosphate + 3-Phospho-D-glyceroyl phosphate in the chloroplast. ATP:3-phospho-D-glycerate 1-phosphotransferase (EC 2.7.2.3), encoded by ATSus_1_1G51310 or ATSus_1_3G21670.
- Adenosine 5-diphosphate + Phosphoenolpyruvate + H+, proton → Adenosine 5-triphosphate + Pyruvate in the chloroplast. Pyr kinase (EC 2.7.1.40), encoded by (ATSus_1_1G39000 and ATSus_1_3G32190) or (ATSus_1_3G32190 and ATSus_1_5G51710).
- H2O, water + Adenosine 5-triphosphate + Pyruvate → Orthophosphate + Adenosine 5-monophosphate + Phosphoenolpyruvate + 2 H+, proton in the chloroplast. ATP:pyruvate,water phosphotransferase (EC 2.7.9.2), no gene assigned. Evidence and GPR from Uniprot or BRENDA
- Nicotinamide adenine dinucleotide + Orthophosphate + Glyceraldehyde 3-phosphate ⇌ Nicotinamide adenine dinucleotide - reduced + H+, proton + 3-Phospho-D-glyceroyl phosphate in the chloroplast. D-glyceraldehyde-3-phosphate:NAD+ oxidoreductase (phosphorylating) (EC 1.2.1.12, 1.2.1.59), encoded by ATSus_1_1G25060 or ATSus_1_1G71230.
- Fructose 1,6-bisphosphate ⇌ 4 H+, proton + glycerone phosphate + Glyceraldehyde 3-phosphate in the chloroplast. D-fructose-1,6-bisphosphate D-glyceraldehyde-3-phosphate-lyase (glycerone-phosphate-forming) (EC 4.1.2.13), encoded by ATSus_1_2G10250 or ATSus_1_2G21130 or ATSus_1_4G46180.
- Glyceraldehyde 3-phosphate ⇌ glycerone phosphate in the chloroplast. D-glyceraldehyde-3-phosphate aldose-ketose-isomerase (EC 5.3.1.1), encoded by ATSus_1_2G20970.
- 2-Phosphoglycerate ⇌ 3-Phosphoglycerate in the chloroplast. D-phosphoglycerate 2,3-phosphomutase (EC 5.4.2.11, 5.4.2.12), encoded by ATSus_1_1G30610 or ATSus_1_1G69800.

Genes: ATSus_1_1G65900, ATSus_1_2G22100, ATSus_1_5G60180, ATSus_1_3G49840, ATSus_1_2G20970, ATSus_1_1G25060, ATSus_1_1G71230, ATSus_1_2G10250, ATSus_1_2G21130, ATSus_1_4G46180, ATSus_1_1G51310, ATSus_1_3G21670, ATSus_1_1G30610, ATSus_1_1G69800, ATSus_1_1G39000, ATSus_1_3G32190, ATSus_1_5G51710

Subsystem: MetaCyc:glycolysis II (from fructose 6-phosphate)